# Biosynthesis of secondary metabolites - Nitrospira moscoviensis (part 1 of 2)
KEGG pathway nmv01110
Organism: Nitrospira moscoviensis (Prokaryotes > Bacteria > Nitrospirota > Nitrospira)
Projected from a reference pathway through KEGG orthologs, so not all of it need apply to this organism.
Class: Pathway map

[Valine/isoleucine biosynthesis, pyruvate => valine / 2-oxobutanoate => isoleucine (module M00019, complete in this genome)]
1) Pyruvate <=> (S)-2-Acetolactate. (S)-2-Acetolactate + CO2 <=> 2 Pyruvate (R00226, EC 2.2.1.6). Catalysed by acetolactate synthase I/II/III large subunit: ilvI (NITMOv2_0853), NITMOv2_4047; acetolactate synthase I/III small subunit: ilvH (NITMOv2_0854).
2) (S)-2-Acetolactate <=> 3-Hydroxy-3-methyl-2-oxobutanoic acid (R05071, EC 1.1.1.86). Catalysed by ketol-acid reductoisomerase: ilvC (NITMOv2_0855).
3) 3-Hydroxy-3-methyl-2-oxobutanoic acid <=> (R)-2,3-Dihydroxy-3-methylbutanoate. (R)-2,3-Dihydroxy-3-methylbutanoate + NADP+ <=> 3-Hydroxy-3-methyl-2-oxobutanoic acid + NADPH + H+ (R04440, EC 1.1.1.86). Catalysed by ketol-acid reductoisomerase: ilvC.
* Alternative to steps 2-3: (S)-2-Acetolactate => (R)-2,3-Dihydroxy-3-methylbutanoate. (R)-2,3-Dihydroxy-3-methylbutanoate + NADP+ <=> (S)-2-Acetolactate + NADPH + H+ (R04439, EC 1.1.1.86). Catalysed by ketol-acid reductoisomerase: ilvC.
4) (R)-2,3-Dihydroxy-3-methylbutanoate <=> 3-Methyl-2-oxobutanoic acid. (R)-2,3-Dihydroxy-3-methylbutanoate <=> 3-Methyl-2-oxobutanoic acid + H2O (R04441, EC 4.2.1.9). Catalysed by dihydroxy-acid dehydratase: ilvD (NITMOv2_2981), ilvD (NITMOv2_3765).
5) 3-Methyl-2-oxobutanoic acid <=> L-Valine. L-Valine + 2-Oxoglutarate <=> 3-Methyl-2-oxobutanoic acid + L-Glutamate (R01214, EC 2.6.1.42). Catalysed by branched-chain amino acid aminotransferase: ilvE (NITMOv2_0980), ilvE (NITMOv2_4184).
6) New starting compound: 2-Oxobutanoate <=> (S)-2-Aceto-2-hydroxybutanoate. Pyruvate + 2-Oxobutanoate <=> (S)-2-Aceto-2-hydroxybutanoate + CO2 (R08648, EC 2.2.1.6). Catalysed by acetolactate synthase I/II/III large subunit: ilvI, NITMOv2_4047; acetolactate synthase I/III small subunit: ilvH.
7) (S)-2-Aceto-2-hydroxybutanoate <=> (R)-3-Hydroxy-3-methyl-2-oxopentanoate (R05069, EC 1.1.1.86). Catalysed by ketol-acid reductoisomerase: ilvC.
8) (R)-3-Hydroxy-3-methyl-2-oxopentanoate <=> (R)-2,3-Dihydroxy-3-methylpentanoate. (R)-2,3-Dihydroxy-3-methylpentanoate + NADP+ <=> (R)-3-Hydroxy-3-methyl-2-oxopentanoate + NADPH + H+ (R05068, EC 1.1.1.86). Catalysed by ketol-acid reductoisomerase: ilvC.
9) (R)-2,3-Dihydroxy-3-methylpentanoate <=> (S)-3-Methyl-2-oxopentanoic acid. (R)-2,3-Dihydroxy-3-methylpentanoate <=> (S)-3-Methyl-2-oxopentanoic acid + H2O (R05070, EC 4.2.1.9). Catalysed by dihydroxy-acid dehydratase: ilvD.
10) (S)-3-Methyl-2-oxopentanoic acid <=> L-Isoleucine. L-Isoleucine + 2-Oxoglutarate <=> (S)-3-Methyl-2-oxopentanoic acid + L-Glutamate (R02199, EC 2.6.1.42). Catalysed by branched-chain amino acid aminotransferase: ilvE.

[Lysine biosynthesis, DAP aminotransferase pathway, aspartate => lysine (module M00527, complete in this genome)]
1) L-Aspartate <=> 4-Phospho-L-aspartate. ATP + L-Aspartate <=> ADP + 4-Phospho-L-aspartate (R00480, EC 2.7.2.4). Catalysed by aspartate kinase: lysC (NITMOv2_4465).
2) 4-Phospho-L-aspartate <=> L-Aspartate 4-semialdehyde. L-Aspartate 4-semialdehyde + Orthophosphate + NADP+ <=> 4-Phospho-L-aspartate + NADPH + H+ (R02291, EC 1.2.1.11). Catalysed by aspartate-semialdehyde dehydrogenase: asd (NITMOv2_0862).
3) L-Aspartate 4-semialdehyde <=> (2S,4S)-4-Hydroxy-2,3,4,5-tetrahydrodipicolinate. L-Aspartate 4-semialdehyde + Pyruvate <=> (2S,4S)-4-Hydroxy-2,3,4,5-tetrahydrodipicolinate + H2O (R10147, EC 4.3.3.7). Catalysed by 4-hydroxy-tetrahydrodipicolinate synthase: dapA (NITMOv2_0406).
4) (2S,4S)-4-Hydroxy-2,3,4,5-tetrahydrodipicolinate <=> 2,3,4,5-Tetrahydrodipicolinate. 2,3,4,5-Tetrahydrodipicolinate + NAD+ + H2O <=> (2S,4S)-4-Hydroxy-2,3,4,5-tetrahydrodipicolinate + NADH + H+ (R04198, EC 1.17.1.8). Catalysed by 4-hydroxy-tetrahydrodipicolinate reductase: dapB (NITMOv2_0407). Alternatively: 2,3,4,5-Tetrahydrodipicolinate + NADP+ + H2O <=> (2S,4S)-4-Hydroxy-2,3,4,5-tetrahydrodipicolinate + NADPH + H+ (R04199, EC 1.17.1.8). Catalysed by 4-hydroxy-tetrahydrodipicolinate reductase: dapB.
5) 2,3,4,5-Tetrahydrodipicolinate <=> LL-2,6-Diaminoheptanedioate. LL-2,6-Diaminoheptanedioate + 2-Oxoglutarate <=> 2,3,4,5-Tetrahydrodipicolinate + L-Glutamate + H2O (R07613, EC 2.6.1.83). Catalysed by LL-diaminopimelate aminotransferase: dapL (NITMOv2_0420).
6) LL-2,6-Diaminoheptanedioate <=> meso-2,6-Diaminoheptanedioate (R02735, EC 5.1.1.7). Catalysed by diaminopimelate epimerase: dapF (NITMOv2_0523).
7) meso-2,6-Diaminoheptanedioate <=> L-Lysine. meso-2,6-Diaminoheptanedioate <=> L-Lysine + CO2 (R00451, EC 4.1.1.20). Catalysed by diaminopimelate decarboxylase: lysA (NITMOv2_0405), NITMOv2_3385.

[Tryptophan biosynthesis, chorismate => tryptophan (module M00023, complete in this genome)]
1) Chorismate <=> Anthranilate. Chorismate + Ammonia <=> Anthranilate + Pyruvate + H2O (R00985, EC 4.1.3.27). Catalysed by anthranilate synthase component I: trpE (NITMOv2_2297); anthranilate synthase component II: pabA (NITMOv2_2296). Alternatively: Chorismate + L-Glutamine <=> Anthranilate + Pyruvate + L-Glutamate (R00986, EC 4.1.3.27). Catalysed by anthranilate synthase component I: trpE; anthranilate synthase component II: pabA.
2) Anthranilate <=> N-(5-Phospho-D-ribosyl)anthranilate. N-(5-Phospho-D-ribosyl)anthranilate + Diphosphate <=> Anthranilate + 5-Phospho-alpha-D-ribose 1-diphosphate (R01073, EC 2.4.2.18). Catalysed by anthranilate phosphoribosyltransferase: trpD (NITMOv2_0336), trpD (NITMOv2_2295).
3) N-(5-Phospho-D-ribosyl)anthranilate <=> 1-(2-Carboxyphenylamino)-1-deoxy-D-ribulose 5-phosphate (R03509, EC 5.3.1.24). Catalysed by phosphoribosylanthranilate isomerase: trpF (NITMOv2_2292).
4) 1-(2-Carboxyphenylamino)-1-deoxy-D-ribulose 5-phosphate <=> Indoleglycerol phosphate. 1-(2-Carboxyphenylamino)-1-deoxy-D-ribulose 5-phosphate <=> Indoleglycerol phosphate + CO2 + H2O (R03508, EC 4.1.1.48). Catalysed by indole-3-glycerol phosphate synthase: trpC (NITMOv2_2294).
5) Indoleglycerol phosphate <=> L-Tryptophan. L-Serine + Indoleglycerol phosphate <=> L-Tryptophan + D-Glyceraldehyde 3-phosphate + H2O (R02722, EC 4.2.1.20). Catalysed by tryptophan synthase alpha chain: trpA (NITMOv2_2290); tryptophan synthase beta chain: trpB (NITMOv2_2291).

[Threonine biosynthesis, aspartate => homoserine => threonine (module M00018, complete in this genome)]
1) L-Aspartate <=> 4-Phospho-L-aspartate. Reaction R00480 (lysC), as in step 1 of module M00527.
2) 4-Phospho-L-aspartate <=> L-Aspartate 4-semialdehyde. Reaction R02291 (asd), as in step 2 of module M00527.
3) L-Aspartate 4-semialdehyde <=> L-Homoserine. L-Homoserine + NAD+ <=> L-Aspartate 4-semialdehyde + NADH + H+ (R01773, EC 1.1.1.3). Catalysed by homoserine dehydrogenase: hom (NITMOv2_4468). Alternatively: L-Homoserine + NADP+ <=> L-Aspartate 4-semialdehyde + NADPH + H+ (R01775, EC 1.1.1.3). Catalysed by homoserine dehydrogenase: hom.
4) L-Homoserine <=> O-Phospho-L-homoserine. ATP + L-Homoserine <=> ADP + O-Phospho-L-homoserine (R01771, EC 2.7.1.39). Catalysed by phosphoserine / homoserine phosphotransferase: thrH (NITMOv2_4418).
5) O-Phospho-L-homoserine <=> L-Threonine. O-Phospho-L-homoserine + H2O <=> L-Threonine + Orthophosphate (R01466, EC 4.2.3.1). Catalysed by threonine synthase: thrC (NITMOv2_2399), thrC (NITMOv2_4467).

[Trehalose biosynthesis, D-glucose-1P => trehalose (module M00565, complete in this genome)]
1) D-Glucose 1-phosphate <=> ADP-glucose. ATP + D-Glucose 1-phosphate <=> Diphosphate + ADP-glucose (R00948, EC 2.7.7.27). Catalysed by glucose-1-phosphate adenylyltransferase: glgC1 (NITMOv2_2414), glgC2 (NITMOv2_2801), glgC3 (NITMOv2_3877).
2) ADP-glucose <=> Amylose. ADP-glucose + Amylose <=> ADP + Amylose (R02421, EC 2.4.1.21). Catalysed by starch synthase: glgA (NITMOv2_3421).
3) Amylose <=> Starch (R02110, EC 2.4.1.18). Catalysed by 1,4-alpha-glucan branching enzyme: glgB (NITMOv2_3868).
4) Starch <=> Maltodextrin. Starch + n H2O <=> (n+1) Maltodextrin (R11261, EC 3.2.1.68). Catalysed by isoamylase: glgX (NITMOv2_2542), glgX (NITMOv2_3884).
5) Maltodextrin <=> 1-alpha-D-[(1->4)-alpha-D-Glucosyl](n-1)-alpha-D-glucopyranoside (R01824, EC 5.4.99.15). Catalysed by (1->4)-alpha-D-glucan 1-alpha-D-glucosylmutase: NITMOv2_2800, NITMOv2_3876.
6) 1-alpha-D-[(1->4)-alpha-D-Glucosyl](n-1)-alpha-D-glucopyranoside <=> alpha,alpha-Trehalose. 1-alpha-D-[(1->4)-alpha-D-Glucosyl](n-1)-alpha-D-glucopyranoside + H2O <=> alpha,alpha-Trehalose + Maltodextrin (R11256, EC 3.2.1.141). Catalysed by maltooligosyltrehalose trehalohydrolase: treZ (NITMOv2_2671), treZ (NITMOv2_3883).

[Ornithine-ammonia cycle (module M00978, complete in this genome)]
1) Ammonia <=> L-Glutamine. ATP + L-Glutamate + Ammonia <=> ADP + Orthophosphate + L-Glutamine (R00253, EC 6.3.1.2). Catalysed by glutamine synthetase: glnA (NITMOv2_1270).
2) L-Glutamine <=> Carbamoyl phosphate. 2 ATP + L-Glutamine + HCO3- + H2O <=> 2 ADP + Orthophosphate + L-Glutamate + Carbamoyl phosphate (R00575, EC 6.3.5.5). Catalysed by carbamoyl-phosphate synthase large subunit: carB (NITMOv2_3321); carbamoyl-phosphate synthase small subunit: carA (NITMOv2_3324).
3) Carbamoyl phosphate <=> L-Citrulline. Carbamoyl phosphate + L-Ornithine <=> Orthophosphate + L-Citrulline (R01398, EC 2.1.3.3). Catalysed by ornithine carbamoyltransferase: argF (NITMOv2_0400).
4) L-Citrulline <=> N-(L-Arginino)succinate. ATP + L-Citrulline + L-Aspartate <=> AMP + Diphosphate + N-(L-Arginino)succinate (R01954, EC 6.3.4.5). Catalysed by argininosuccinate synthase: argG (NITMOv2_0401).
5) N-(L-Arginino)succinate <=> L-Arginine. N-(L-Arginino)succinate <=> Fumarate + L-Arginine (R01086, EC 4.3.2.1). Catalysed by argininosuccinate lyase: argH (NITMOv2_0402).
6) L-Arginine <=> CO2 + Ammonia. L-Arginine + 2 H2O <=> L-Ornithine + CO2 + 2 Ammonia (R13308, EC 3.5.3.27). Catalysed by arginine dihydrolase: NITMOv2_0477.

[Pantothenate biosynthesis, valine/L-aspartate => pantothenate (module M00119, complete in this genome)]
1) L-Valine <=> 3-Methyl-2-oxobutanoic acid. Reaction R01214 (ilvE), as in step 5 of module M00019.
2) 3-Methyl-2-oxobutanoic acid <=> 2-Dehydropantoate. 5,10-Methylenetetrahydrofolate + 3-Methyl-2-oxobutanoic acid + H2O <=> Tetrahydrofolate + 2-Dehydropantoate (R01226, EC 2.1.2.11). Catalysed by 3-methyl-2-oxobutanoate hydroxymethyltransferase: panB (NITMOv2_0670).
3) 2-Dehydropantoate <=> (R)-Pantoate. (R)-Pantoate + NADP+ <=> 2-Dehydropantoate + NADPH + H+ (R02472, EC 1.1.1.169). Catalysed by 2-dehydropantoate 2-reductase: NITMOv2_2466.
4) New starting compound: L-Aspartate <=> beta-Alanine. L-Aspartate <=> beta-Alanine + CO2 (R00489, EC 4.1.1.11). Catalysed by aspartate 1-decarboxylase: panD (NITMOv2_3433).
5) (R)-Pantoate + beta-Alanine <=> Pantothenate. ATP + (R)-Pantoate + beta-Alanine <=> AMP + Diphosphate + Pantothenate (R02473, EC 6.3.2.1). Catalysed by pantoate--beta-alanine ligase: panC (NITMOv2_0418).

[Leucine biosynthesis, 2-oxoisovalerate => 2-oxoisocaproate (module M00432, complete in this genome)]
1) 3-Methyl-2-oxobutanoic acid + Acetyl-CoA <=> alpha-Isopropylmalate. alpha-Isopropylmalate + CoA <=> Acetyl-CoA + 3-Methyl-2-oxobutanoic acid + H2O (R01213, EC 2.3.3.13). Catalysed by 2-isopropylmalate synthase: leuA (NITMOv2_0858), NITMOv2_4464.
2) alpha-Isopropylmalate <=> (2R,3S)-3-Isopropylmalate. alpha-Isopropylmalate <=> 2-Isopropylmaleate + H2O (R03968, EC 4.2.1.33). Catalysed by 3-isopropylmalate/(R)-2-methylmalate dehydratase large subunit: leuC (NITMOv2_4816); 3-isopropylmalate/(R)-2-methylmalate dehydratase small subunit: leuD (NITMOv2_4817). Then: (2R,3S)-3-Isopropylmalate <=> 2-Isopropylmaleate + H2O (R04001, EC 4.2.1.33). Catalysed by 3-isopropylmalate/(R)-2-methylmalate dehydratase large subunit: leuC; 3-isopropylmalate/(R)-2-methylmalate dehydratase small subunit: leuD.
3) (2R,3S)-3-Isopropylmalate => 4-Methyl-2-oxopentanoate. (2R,3S)-3-Isopropylmalate + NAD+ <=> (2S)-2-Isopropyl-3-oxosuccinate + NADH + H+ (R04426, EC 1.1.1.85). Catalysed by 3-isopropylmalate dehydrogenase: leuB (NITMOv2_0860). Then: 4-Methyl-2-oxopentanoate + CO2 <=> (2S)-2-Isopropyl-3-oxosuccinate (R01652). Non-enzymatic.

[dTDP-L-Rha biosynthesis, Glc-1P => dTDP-L-Rha (module M00793, complete in this genome)]
1) D-Glucose 1-phosphate <=> dTDP-glucose. dTTP + D-Glucose 1-phosphate <=> Diphosphate + dTDP-glucose (R02328, EC 2.7.7.24). Catalysed by glucose-1-phosphate thymidylyltransferase: rffH (NITMOv2_3482).
2) dTDP-glucose <=> dTDP-4-oxo-6-deoxy-D-glucose. dTDP-glucose <=> dTDP-4-oxo-6-deoxy-D-glucose + H2O (R06513, EC 4.2.1.46). Catalysed by dTDP-glucose 4,6-dehydratase: Uxs (NITMOv2_3358), rmlB (NITMOv2_3480).
3) dTDP-4-oxo-6-deoxy-D-glucose <=> dTDP-4-dehydro-beta-L-rhamnose (R06514, EC 5.1.3.13). Catalysed by dTDP-4-dehydrorhamnose 3,5-epimerase: rmlC (NITMOv2_3408), rmlC (NITMOv2_4342).
4) dTDP-4-dehydro-beta-L-rhamnose <=> dTDP-L-rhamnose. dTDP-L-rhamnose + NADP+ <=> dTDP-4-dehydro-beta-L-rhamnose + NADPH + H+ (R02777, EC 1.1.1.133). Catalysed by dTDP-4-dehydrorhamnose reductase: NITMOv2_2819, rfbD (NITMOv2_3479), NITMOv2_4840.

[Cysteine biosynthesis, serine => cysteine (module M00021, complete in this genome)]
1) L-Serine <=> O-Acetyl-L-serine. L-Serine + Acetyl-CoA <=> O-Acetyl-L-serine + CoA (R00586, EC 2.3.1.30). Catalysed by serine O-acetyltransferase: cysE (NITMOv2_3467).
2) O-Acetyl-L-serine + Hydrogen sulfide <=> L-Cysteine. O-Acetyl-L-serine + Hydrogen sulfide <=> L-Cysteine + Acetate (R00897, EC 2.5.1.47). Catalysed by cysteine synthase: cysK (NITMOv2_2397).

[Histidine biosynthesis, PRPP => histidine (module M00026, partly present)]
1) 5-Phospho-alpha-D-ribose 1-diphosphate <=> 1-(5-Phospho-D-ribosyl)-ATP. 1-(5-Phospho-D-ribosyl)-ATP + Diphosphate <=> ATP + 5-Phospho-alpha-D-ribose 1-diphosphate (R01071, EC 2.4.2.17). Catalysed by ATP phosphoribosyltransferase: hisG (NITMOv2_0824); ATP phosphoribosyltransferase regulatory subunit: hisZ (NITMOv2_3775).
2) 1-(5-Phospho-D-ribosyl)-ATP <=> Phosphoribosyl-AMP. 1-(5-Phospho-D-ribosyl)-ATP + H2O <=> Phosphoribosyl-AMP + Diphosphate (R04035, EC 3.6.1.31). Catalysed by phosphoribosyl-AMP cyclohydrolase / phosphoribosyl-ATP pyrophosphohydrolase: hisI (NITMOv2_0844).
3) Phosphoribosyl-AMP <=> 5-(5-Phospho-D-ribosylaminoformimino)-1-(5-phosphoribosyl)-imidazole-4-carboxamide. Phosphoribosyl-AMP + H2O <=> 5-(5-Phospho-D-ribosylaminoformimino)-1-(5-phosphoribosyl)-imidazole-4-carboxamide (R04037, EC 3.5.4.19). Catalysed by phosphoribosyl-AMP cyclohydrolase / phosphoribosyl-ATP pyrophosphohydrolase: hisI.
4) 5-(5-Phospho-D-ribosylaminoformimino)-1-(5-phosphoribosyl)-imidazole-4-carboxamide <=> N-(5'-Phospho-D-1'-ribulosylformimino)-5-amino-1-(5''-phospho-D-ribosyl)-4-imidazolecarboxamide (R04640, EC 5.3.1.16). Catalysed by phosphoribosylformimino-5-aminoimidazole carboxamide ribotide isomerase: hisA (NITMOv2_0842).
5) N-(5'-Phospho-D-1'-ribulosylformimino)-5-amino-1-(5''-phospho-D-ribosyl)-4-imidazolecarboxamide <=> D-erythro-1-(Imidazol-4-yl)glycerol 3-phosphate. N-(5'-Phospho-D-1'-ribulosylformimino)-5-amino-1-(5''-phospho-D-ribosyl)-4-imidazolecarboxamide + L-Glutamine <=> D-erythro-1-(Imidazol-4-yl)glycerol 3-phosphate + 1-(5'-Phosphoribosyl)-5-amino-4-imidazolecarboxamide + L-Glutamate (R04558, EC 4.3.2.10). Catalysed by imidazole glycerol-phosphate synthase subunit HisF: hisF (NITMOv2_0843); imidazole glycerol-phosphate synthase subunit HisH: hisH (NITMOv2_0840).
6) D-erythro-1-(Imidazol-4-yl)glycerol 3-phosphate <=> 3-(Imidazol-4-yl)-2-oxopropyl phosphate. D-erythro-1-(Imidazol-4-yl)glycerol 3-phosphate <=> 3-(Imidazol-4-yl)-2-oxopropyl phosphate + H2O (R03457, EC 4.2.1.19). Catalysed by imidazoleglycerol-phosphate dehydratase: hisB (NITMOv2_0826).
7) 3-(Imidazol-4-yl)-2-oxopropyl phosphate <=> L-Histidinol phosphate. L-Histidinol phosphate + 2-Oxoglutarate <=> 3-(Imidazol-4-yl)-2-oxopropyl phosphate + L-Glutamate (R03243, EC 2.6.1.9). Catalysed by histidinol-phosphate aminotransferase: hisC (NITMOv2_0353).
8) L-Histidinol phosphate <=> L-Histidinol. Reaction R03013. No gene is listed for this step.
9) L-Histidinol <=> L-Histidinal. L-Histidinol + NAD+ <=> L-Histidinal + NADH + H+ (R03012, EC 1.1.1.23). Catalysed by histidinol dehydrogenase: hisD (NITMOv2_0825).
10) L-Histidinal <=> L-Histidine. L-Histidinal + H2O + NAD+ <=> L-Histidine + NADH + H+ (R01163, EC 1.1.1.23). Catalysed by histidinol dehydrogenase: hisD.

[Heme biosynthesis, plants and bacteria, glutamate => heme (module M00121, partly present)]
1) L-Glutamate <=> L-Glutamyl-tRNA(Glu). tRNA(Glu) + L-Glutamate + ATP <=> L-Glutamyl-tRNA(Glu) + Diphosphate + AMP (R05578, EC 6.1.1.17). Catalysed by glutamyl-tRNA synthetase: gltX (NITMOv2_4315).
2) L-Glutamyl-tRNA(Glu) <=> (S)-4-Amino-5-oxopentanoate. L-Glutamyl-tRNA(Glu) + NADPH + H+ <=> (S)-4-Amino-5-oxopentanoate + tRNA(Glu) + NADP+ (R04109, EC 1.2.1.70). Catalysed by glutamyl-tRNA reductase: hemA (NITMOv2_1772).
3) (S)-4-Amino-5-oxopentanoate <=> 5-Aminolevulinate. 5-Aminolevulinate <=> (S)-4-Amino-5-oxopentanoate (R02272, EC 5.4.3.8). Catalysed by glutamate-1-semialdehyde 2,1-aminomutase: hemL (NITMOv2_4611), NITMOv2_4746.
4) 5-Aminolevulinate <=> Porphobilinogen. 2 5-Aminolevulinate <=> Porphobilinogen + 2 H2O (R00036, EC 4.2.1.24). Catalysed by porphobilinogen synthase: hemB (NITMOv2_1776).
5) Porphobilinogen <=> Hydroxymethylbilane. 4 Porphobilinogen + H2O <=> Hydroxymethylbilane + 4 Ammonia (R00084, EC 2.5.1.61). Catalysed by hydroxymethylbilane synthase: hemC (NITMOv2_1773).
6) Hydroxymethylbilane <=> Uroporphyrinogen III. Hydroxymethylbilane <=> Uroporphyrinogen III + H2O (R03165, EC 4.2.1.75). Catalysed by uroporphyrinogen-III synthase: NITMOv2_4528; uroporphyrinogen III methyltransferase / synthase: cobA_hemD (NITMOv2_1602), hemD (NITMOv2_1774).
7) Uroporphyrinogen III <=> Coproporphyrinogen III. Uroporphyrinogen III <=> Coproporphyrinogen III + 4 CO2 (R03197, EC 4.1.1.37). Catalysed by uroporphyrinogen decarboxylase: hemE (NITMOv2_1105).
8) Coproporphyrinogen III <=> Protoporphyrinogen IX. Reaction R03220 or R06895. No gene is listed for this step.
9) Protoporphyrinogen IX <=> Protoporphyrin. Protoporphyrinogen IX + 3 Oxygen <=> Protoporphyrin + 3 Hydrogen peroxide (R03222, EC 1.3.3.4). Catalysed by protoporphyrinogen/coproporphyrinogen III oxidase: hemY (NITMOv2_1107).
10) Protoporphyrin <=> Heme. Protoporphyrin + Fe2+ <=> Heme + 2 H+ (R00310, EC 4.98.1.1). Catalysed by protoporphyrin/coproporphyrin ferrochelatase: hemH (NITMOv2_1106).

[Riboflavin biosynthesis, plants and bacteria, GTP => riboflavin/FMN/FAD (module M00125, partly present)]
1) GTP <=> 2,5-Diamino-6-(5-phospho-D-ribosylamino)pyrimidin-4(3H)-one. GTP + 4 H2O <=> Formate + 2,5-Diamino-6-(5-phospho-D-ribosylamino)pyrimidin-4(3H)-one + 2 Orthophosphate (R00425, EC 3.5.4.25). Catalysed by 3,4-dihydroxy 2-butanone 4-phosphate synthase / GTP cyclohydrolase II: ribBA (NITMOv2_1297).
2) 2,5-Diamino-6-(5-phospho-D-ribosylamino)pyrimidin-4(3H)-one <=> 5-Amino-6-(5'-phosphoribosylamino)uracil. 2,5-Diamino-6-(5-phospho-D-ribosylamino)pyrimidin-4(3H)-one + H2O <=> 5-Amino-6-(5'-phosphoribosylamino)uracil + Ammonia (R03459, EC 3.5.4.26). Catalysed by diaminohydroxyphosphoribosylaminopyrimidine deaminase / 5-amino-6-(5-phosphoribosylamino)uracil reductase: ribD (NITMOv2_3190).
3) 5-Amino-6-(5'-phosphoribosylamino)uracil <=> 5-Amino-6-(5'-phospho-D-ribitylamino)uracil. 5-Amino-6-(5'-phospho-D-ribitylamino)uracil + NADP+ <=> 5-Amino-6-(5'-phosphoribosylamino)uracil + NADPH + H+ (R03458, EC 1.1.1.193). Catalysed by diaminohydroxyphosphoribosylaminopyrimidine deaminase / 5-amino-6-(5-phosphoribosylamino)uracil reductase: ribD.
4) 5-Amino-6-(5'-phospho-D-ribitylamino)uracil <=> 5-Amino-6-(1-D-ribitylamino)uracil. Reaction R07280. No gene is listed for this step.
5) New starting compound: D-Ribulose 5-phosphate <=> L-3,4-Dihydroxybutan-2-one 4-phosphate. D-Ribulose 5-phosphate <=> L-3,4-Dihydroxybutan-2-one 4-phosphate + Formate (R07281, EC 4.1.99.12). Catalysed by 3,4-dihydroxy 2-butanone 4-phosphate synthase / GTP cyclohydrolase II: ribBA.
6) 5-Amino-6-(1-D-ribitylamino)uracil + L-3,4-Dihydroxybutan-2-one 4-phosphate <=> 6,7-Dimethyl-8-(D-ribityl)lumazine. 5-Amino-6-(1-D-ribitylamino)uracil + L-3,4-Dihydroxybutan-2-one 4-phosphate <=> 6,7-Dimethyl-8-(D-ribityl)lumazine + 2 H2O + Orthophosphate (R04457, EC 2.5.1.78). Catalysed by 6,7-dimethyl-8-ribityllumazine synthase: ribE (NITMOv2_1298).
7) 6,7-Dimethyl-8-(D-ribityl)lumazine <=> Riboflavin. 2 6,7-Dimethyl-8-(D-ribityl)lumazine <=> Riboflavin + 5-Amino-6-(1-D-ribitylamino)uracil (R00066, EC 2.5.1.9). Catalysed by riboflavin synthase: ribE (NITMOv2_3185).
8) Riboflavin <=> FMN. ATP + Riboflavin <=> ADP + FMN (R00549, EC 2.7.1.26). Catalysed by riboflavin kinase / FMN adenylyltransferase: ribF (NITMOv2_1777).
9) FMN <=> FAD. ATP + FMN <=> Diphosphate + FAD (R00161, EC 2.7.7.2). Catalysed by riboflavin kinase / FMN adenylyltransferase: ribF.

[C5 isoprenoid biosynthesis, non-mevalonate pathway (module M00096, partly present)]
1) D-Glyceraldehyde 3-phosphate + Pyruvate <=> 1-Deoxy-D-xylulose 5-phosphate. Pyruvate + D-Glyceraldehyde 3-phosphate <=> 1-Deoxy-D-xylulose 5-phosphate + CO2 (R05636, EC 2.2.1.7). Catalysed by 1-deoxy-D-xylulose-5-phosphate synthase: dxs (NITMOv2_0726).
2) 1-Deoxy-D-xylulose 5-phosphate <=> 2-C-Methyl-D-erythritol 4-phosphate. 2-C-Methyl-D-erythritol 4-phosphate + NADP+ <=> 1-Deoxy-D-xylulose 5-phosphate + NADPH + H+ (R05688, EC 1.1.1.267). Catalysed by 1-deoxy-D-xylulose-5-phosphate reductoisomerase: dxr (NITMOv2_1409).
3) 2-C-Methyl-D-erythritol 4-phosphate <=> 4-(Cytidine 5'-diphospho)-2-C-methyl-D-erythritol. 2-C-Methyl-D-erythritol 4-phosphate + CTP <=> 4-(Cytidine 5'-diphospho)-2-C-methyl-D-erythritol + Diphosphate (R05633, EC 2.7.7.60). Catalysed by 2-C-methyl-D-erythritol 4-phosphate cytidylyltransferase: ispD (NITMOv2_3470).
4) 4-(Cytidine 5'-diphospho)-2-C-methyl-D-erythritol <=> 2-Phospho-4-(cytidine 5'-diphospho)-2-C-methyl-D-erythritol. 4-(Cytidine 5'-diphospho)-2-C-methyl-D-erythritol + ATP <=> 2-Phospho-4-(cytidine 5'-diphospho)-2-C-methyl-D-erythritol + ADP (R05634, EC 2.7.1.148). Catalysed by 4-diphosphocytidyl-2-C-methyl-D-erythritol kinase: ispE (NITMOv2_0640).
5) 2-Phospho-4-(cytidine 5'-diphospho)-2-C-methyl-D-erythritol <=> 2-C-Methyl-D-erythritol 2,4-cyclodiphosphate. 2-Phospho-4-(cytidine 5'-diphospho)-2-C-methyl-D-erythritol <=> 2-C-Methyl-D-erythritol 2,4-cyclodiphosphate + CMP (R05637, EC 4.6.1.12). Catalysed by 2-C-methyl-D-erythritol 2,4-cyclodiphosphate synthase: ispF (NITMOv2_3469).
6) 2-C-Methyl-D-erythritol 2,4-cyclodiphosphate <=> 1-Hydroxy-2-methyl-2-butenyl 4-diphosphate. 2-C-Methyl-D-erythritol 2,4-cyclodiphosphate + 2 Reduced ferredoxin <=> 1-Hydroxy-2-methyl-2-butenyl 4-diphosphate + H2O + 2 Oxidized ferredoxin (R08689, EC 1.17.7.1). Catalysed by (E)-4-hydroxy-3-methylbut-2-enyl-diphosphate synthase: ispG (NITMOv2_0727). Alternatively: 1-Hydroxy-2-methyl-2-butenyl 4-diphosphate + H2O + Oxidized flavodoxin <=> 2-C-Methyl-D-erythritol 2,4-cyclodiphosphate + Reduced flavodoxin (R10859, EC 1.17.7.3). Catalysed by (E)-4-hydroxy-3-methylbut-2-enyl-diphosphate synthase: ispG.
7) 1-Hydroxy-2-methyl-2-butenyl 4-diphosphate <=> Isopentenyl diphosphate. 1-Hydroxy-2-methyl-2-butenyl 4-diphosphate + 2 Reduced ferredoxin + 2 H+ <=> Isopentenyl diphosphate + 2 Oxidized ferredoxin + H2O (R05884, EC 1.17.7.4). Catalysed by 4-hydroxy-3-methylbut-2-en-1-yl diphosphate reductase: ispH (NITMOv2_0716).
8) Isopentenyl diphosphate <=> Dimethylallyl diphosphate. Reaction R01123. No gene is listed for this step.

[Photorespiration (module M00532, partly present)]
1) D-Ribulose 1,5-bisphosphate <=> 2-Phosphoglycolate + 3-Phospho-D-glycerate. Reaction R03140. No gene is listed for this step.
2) 2-Phosphoglycolate <=> Glycolate. 2-Phosphoglycolate + H2O <=> Glycolate + Orthophosphate (R01334, EC 3.1.3.18). Catalysed by phosphoglycolate phosphatase: NITMOv2_4604.
3) Glycolate + Oxygen <=> Glyoxylate + Hydrogen peroxide. Reaction R00475. No gene is listed for this step.
4) Hydrogen peroxide <=> Oxygen. 2 Hydrogen peroxide <=> Oxygen + 2 H2O (R00009, EC 1.11.1.6). Catalysed by catalase: katA (NITMOv2_0085), katA (NITMOv2_4696).
5) From the product of step 3: Glyoxylate + L-Glutamate <=> 2-Oxoglutarate + Glycine. Glycine + 2-Oxoglutarate <=> Glyoxylate + L-Glutamate (R00372, EC 2.6.1.44). Catalysed by alanine-glyoxylate transaminase / serine-glyoxylate transaminase / serine-pyruvate transaminase: pucG (NITMOv2_1039).
* Alternative to step 5: Glyoxylate => Glycine. L-Alanine + Glyoxylate <=> Pyruvate + Glycine (R00369, EC 2.6.1.44). Catalysed by alanine-glyoxylate transaminase / serine-glyoxylate transaminase / serine-pyruvate transaminase: pucG.
6) Glycine <=> L-Serine. 5,10-Methylenetetrahydrofolate + Glycine + H2O <=> Tetrahydrofolate + L-Serine (R00945, EC 2.1.2.1). Catalysed by glycine hydroxymethyltransferase: glyA (NITMOv2_0125).
7) L-Serine + Glyoxylate <=> Hydroxypyruvate + Glycine (R00588, EC 2.6.1.45). Catalysed by alanine-glyoxylate transaminase / serine-glyoxylate transaminase / serine-pyruvate transaminase: pucG.
8) Hydroxypyruvate <=> D-Glycerate. D-Glycerate + NAD+ <=> Hydroxypyruvate + NADH + H+ (R01388, EC 1.1.1.26). Catalysed by glyoxylate reductase: tiaE (NITMOv2_1862).
9) D-Glycerate <=> 3-Phospho-D-glycerate. Reaction R01514. No gene is listed for this step.
10) From the product of step 7: Glycine <=> Ammonia. Glycine + Tetrahydrofolate + NAD+ <=> 5,10-Methylenetetrahydrofolate + Ammonia + CO2 + NADH + H+ (R01221, EC 1.4.1.27). Catalysed by glycine cleavage system P protein (glycine dehydrogenase): gcvP (NITMOv2_0227); dihydrolipoyl dehydrogenase: lpd (NITMOv2_1820), lpd (NITMOv2_4051); glycine cleavage system T protein (aminomethyltransferase): gcvT (NITMOv2_0237); glycine cleavage system H protein: gcvH (NITMOv2_1819).

[Siroheme biosynthesis, glutamyl-tRNA => siroheme (module M00846, partly present)]
1) L-Glutamyl-tRNA(Glu) <=> (S)-4-Amino-5-oxopentanoate. Reaction R04109 (hemA), as in step 2 of module M00121.
2) (S)-4-Amino-5-oxopentanoate <=> 5-Aminolevulinate. Reaction R02272 (hemL, NITMOv2_4746), as in step 3 of module M00121.
3) 5-Aminolevulinate <=> Porphobilinogen. Reaction R00036 (hemB), as in step 4 of module M00121.
4) Porphobilinogen <=> Hydroxymethylbilane. Reaction R00084 (hemC), as in step 5 of module M00121.
5) Hydroxymethylbilane <=> Uroporphyrinogen III. Reaction R03165 (NITMOv2_4528, cobA_hemD, hemD), as in step 6 of module M00121.
6) Uroporphyrinogen III <=> Precorrin 2. 2 S-Adenosyl-L-methionine + Uroporphyrinogen III <=> 2 S-Adenosyl-L-homocysteine + Precorrin 2 (R03194, EC 2.1.1.107). Catalysed by uroporphyrinogen III methyltransferase / synthase: cobA_hemD, hemD.
7) Precorrin 2 <=> Sirohydrochlorin. Precorrin 2 + NAD+ <=> Sirohydrochlorin + NADH + H+ (R03947, EC 1.3.1.76). Catalysed by precorrin-2 dehydrogenase: NITMOv2_1745.
8) Sirohydrochlorin <=> Siroheme. Reaction R02864. No gene is listed for this step.

[Shikimate pathway, phosphoenolpyruvate + erythrose-4P => chorismate (module M00022, partly present)]
1) Phosphoenolpyruvate + D-Erythrose 4-phosphate <=> 2-Dehydro-3-deoxy-D-arabino-heptonate 7-phosphate. Phosphoenolpyruvate + D-Erythrose 4-phosphate + H2O <=> 2-Dehydro-3-deoxy-D-arabino-heptonate 7-phosphate + Orthophosphate (R01826, EC 2.5.1.54). Catalysed by 3-deoxy-7-phosphoheptulonate synthase: aroF (NITMOv2_3449); 3-deoxy-7-phosphoheptulonate synthase: aroF (NITMOv2_0354).
2) 2-Dehydro-3-deoxy-D-arabino-heptonate 7-phosphate <=> 3-Dehydroquinate. 2-Dehydro-3-deoxy-D-arabino-heptonate 7-phosphate <=> 3-Dehydroquinate + Orthophosphate (R03083, EC 4.2.3.4). Catalysed by 3-dehydroquinate synthase: aroB (NITMOv2_1248).
3) 3-Dehydroquinate <=> 3-Dehydroshikimate. 3-Dehydroquinate <=> 3-Dehydroshikimate + H2O (R03084, EC 4.2.1.10). Catalysed by 3-dehydroquinate dehydratase II: aroQ (NITMOv2_2075).
4) 3-Dehydroshikimate <=> Shikimate. Shikimate + NADP+ <=> 3-Dehydroshikimate + NADPH + H+ (R02413, EC 1.1.1.25). Catalysed by shikimate dehydrogenase: aroE (NITMOv2_0379).
5) Shikimate <=> Shikimate 3-phosphate. ATP + Shikimate <=> ADP + Shikimate 3-phosphate (R02412, EC 2.7.1.71). Catalysed by shikimate kinase: aroK (NITMOv2_0380).
6) Shikimate 3-phosphate <=> 5-O-(1-Carboxyvinyl)-3-phosphoshikimate. Reaction R03460. No gene is listed for this step.
7) 5-O-(1-Carboxyvinyl)-3-phosphoshikimate <=> Chorismate. 5-O-(1-Carboxyvinyl)-3-phosphoshikimate <=> Chorismate + Orthophosphate (R01714, EC 4.2.3.5). Catalysed by chorismate synthase: aroC (NITMOv2_1347).

[Glyoxylate cycle (module M00012, partly present)]
1) Acetyl-CoA + Oxaloacetate <=> Citrate. Citrate + CoA <=> Acetyl-CoA + H2O + Oxaloacetate (R00351, EC 2.3.3.5). Catalysed by 2-methylcitrate synthase: prpC (NITMOv2_0045), gltA (NITMOv2_2090).
2) Citrate <=> cis-Aconitate. Citrate <=> cis-Aconitate + H2O (R01325, EC 4.2.1.3). Catalysed by aconitate hydratase A / 2-methylisocitrate dehydratase: acnA (NITMOv2_0692).
3) cis-Aconitate <=> Isocitrate. Isocitrate <=> cis-Aconitate + H2O (R01900, EC 4.2.1.3). Catalysed by aconitate hydratase A / 2-methylisocitrate dehydratase: acnA.
4) Isocitrate <=> Glyoxylate. Reaction R00479. No gene is listed for this step.
5) Acetyl-CoA + Glyoxylate => (S)-Malate. Reaction R00472 or R00473 then R10612. No gene is listed for this step.
6) (S)-Malate <=> Oxaloacetate. (S)-Malate + NAD+ <=> Oxaloacetate + NADH + H+ (R00342, EC 1.1.1.37). Catalysed by malate dehydrogenase: mdh (NITMOv2_4066).

[C10-C20 isoprenoid biosynthesis, bacteria (module M00364, partly present)]
1) Dimethylallyl diphosphate + Isopentenyl diphosphate <=> Geranyl diphosphate. Dimethylallyl diphosphate + Isopentenyl diphosphate <=> Diphosphate + Geranyl diphosphate (R01658, EC 2.5.1.1). Catalysed by geranylgeranyl diphosphate synthase, type II: GGPS (NITMOv2_0576).
2) Geranyl diphosphate + Isopentenyl diphosphate <=> trans,trans-Farnesyl diphosphate. Geranyl diphosphate + Isopentenyl diphosphate <=> Diphosphate + trans,trans-Farnesyl diphosphate (R02003, EC 2.5.1.10). Catalysed by geranylgeranyl diphosphate synthase, type II: GGPS.
3) trans,trans-Farnesyl diphosphate + Isopentenyl diphosphate <=> Geranylgeranyl diphosphate. trans,trans-Farnesyl diphosphate + Isopentenyl diphosphate <=> Diphosphate + Geranylgeranyl diphosphate (R02061, EC 2.5.1.29). Catalysed by geranylgeranyl diphosphate synthase, type II: GGPS.

[Further reactions]
* trans,trans-Farnesyl diphosphate <=> Presqualene diphosphate. 2 trans,trans-Farnesyl diphosphate <=> Diphosphate + Presqualene diphosphate (R00702, EC 2.5.1.21). Catalysed by farnesyl-diphosphate farnesyltransferase: NITMOv2_1134.
* Presqualene diphosphate <=> Squalene. Presqualene diphosphate + NADPH + H+ <=> Diphosphate + Squalene + NADP+ (R02872, EC 2.5.1.21). Catalysed by farnesyl-diphosphate farnesyltransferase: NITMOv2_1134.
* Geranylgeranyl diphosphate <=> Prephytoene diphosphate. 2 Geranylgeranyl diphosphate <=> Diphosphate + Prephytoene diphosphate (R02065, EC 2.5.1.32). Catalysed by 15-cis-phytoene synthase: crtB (NITMOv2_1426).
* Prephytoene diphosphate <=> 15-cis-Phytoene. Prephytoene diphosphate <=> Diphosphate + 15-cis-Phytoene (R04218, EC 2.5.1.32). Catalysed by 15-cis-phytoene synthase: crtB.
* Acetyl-CoA <=> Acetoacetyl-CoA. 2 Acetyl-CoA <=> CoA + Acetoacetyl-CoA (R00238, EC 2.3.1.9). Catalysed by acetyl-CoA C-acetyltransferase: atoB (NITMOv2_0057).
* (5S,6S)-6-Amino-5-hydroxycyclohexa-1,3-diene-1-carboxylate <=> (1R,6S)-6-Amino-5-oxocyclohex-2-ene-1-carboxylate (R09707, EC 5.3.3.17). Catalysed by trans-2,3-dihydro-3-hydroxyanthranilate isomerase: yddE (NITMOv2_1732).
* Demethylmenaquinol <=> Menaquinol. Demethylmenaquinol + S-Adenosyl-L-methionine <=> Menaquinol + S-Adenosyl-L-homocysteine (R09736, EC 2.1.1.163). Catalysed by demethylmenaquinone methyltransferase / 2-methoxy-6-polyprenyl-1,4-benzoquinol methylase: ubiE (NITMOv2_0500).
* 4-Hydroxybenzoate + all-trans-Polyprenyl diphosphate <=> 4-Hydroxy-3-polyprenylbenzoate. all-trans-Polyprenyl diphosphate + 4-Hydroxybenzoate <=> 4-Hydroxy-3-polyprenylbenzoate + Diphosphate (R05000, EC 2.5.1.39). Catalysed by 4-hydroxybenzoate polyprenyltransferase: ubiA (NITMOv2_0742).
* 2-Methoxy-6-all-trans-polyprenyl-1,4-benzoquinol <=> 5-Methoxy-2-methyl-3-(all-trans-polyprenyl)benzene-1,4-diol. S-Adenosyl-L-methionine + 2-Methoxy-6-all-trans-polyprenyl-1,4-benzoquinol <=> S-Adenosyl-L-homocysteine + 5-Methoxy-2-methyl-3-(all-trans-polyprenyl)benzene-1,4-diol (R09737, EC 2.1.1.201). Catalysed by demethylmenaquinone methyltransferase / 2-methoxy-6-polyprenyl-1,4-benzoquinol methylase: ubiE.
* D-Fructose 6-phosphate <=> D-Mannose 6-phosphate. D-Mannose 6-phosphate <=> D-Fructose 6-phosphate (R00772, EC 5.3.1.8). Catalysed by mannose-1-phosphate guanylyltransferase / mannose-6-phosphate isomerase: cpsB (NITMOv2_3477).
* D-Mannose 6-phosphate <=> D-Mannose 1-phosphate (R01818, EC 5.4.2.8). Catalysed by phosphomannomutase / phosphoglucomutase: manB_pgm (NITMOv2_3476).
* D-Mannose 1-phosphate <=> GDP-mannose. GTP + D-Mannose 1-phosphate <=> Diphosphate + GDP-mannose (R00885, EC 2.7.7.13). Catalysed by mannose-1-phosphate guanylyltransferase: NITMOv2_3740; mannose-1-phosphate guanylyltransferase: NITMOv2_2993; mannose-1-phosphate guanylyltransferase / mannose-6-phosphate isomerase: cpsB.
* Anthraniloyl-CoA <=> 2-Methylquinolin-4-ol. Anthraniloyl-CoA + 2 Malonyl-CoA <=> 2-Methylquinolin-4-ol + 3 CO2 + 3 CoA (R12049, EC 2.3.1.-). Catalysed by acyl carrier protein: acpP (NITMOv2_0660), acpP (NITMOv2_1856).
* Indoleglycerol phosphate <=> Indole. Indoleglycerol phosphate <=> Indole + D-Glyceraldehyde 3-phosphate (R02340, EC 4.2.1.20). Catalysed by tryptophan synthase alpha chain: trpA; tryptophan synthase beta chain: trpB.
* L-Methionine <=> S-Adenosyl-L-methionine. Orthophosphate + Diphosphate + S-Adenosyl-L-methionine <=> ATP + L-Methionine + H2O (R00177, EC 2.5.1.6). Catalysed by S-adenosylmethionine synthetase: metK (NITMOv2_0704).
* Phosphoenolpyruvate <=> 3-Phosphonopyruvate (R00661, EC 5.4.2.9). Catalysed by phosphoenolpyruvate phosphomutase: pepM (NITMOv2_0598).
